One subsystem of MGYG000314960.gff (ParkinsonLab/ChickenGIT_modeling), a genome-scale metabolic model of an organism or community that the file does not name: 4 reactions and 1 gene.

1. CDP-choline:1,2-diacyl-sn-glycerol cholinephosphotransferase, EC 2.7.8.2, 2.7.8.16
   CDPcholine + 1,2-Diacyl-sn-glycerol => H+ + CMP + Lecithin  (cytosol)
   Genes: MGYG000314960_10_36277_35279

2. CDP-choline:1-alkyl-2-acetylglycerol cholinephosphotransferase, EC 2.7.8.2, 2.7.8.16
   CDPcholine + 1-Alkyl-2-acetyl-sn-glycerol <=> H+ + CMP + 2-Acetyl-1-alkyl-sn-glycero-3-phosphocholine  (cytosol)
   Genes: MGYG000314960_10_36277_35279

3. CMP-N-trimethyl-2-aminoethylphosphonate:1,2-diacylglycerol cholinephosphotransferase, EC 2.7.8.2, 2.7.8.16
   1,2-Diacyl-sn-glycerol + CMP-2-trimethylaminoethylphosphonate <=> H+ + CMP + Diacylglyceryl-2-trimethylaminoethylphosphonate  (cytosol)
   Genes: MGYG000314960_10_36277_35279

4. rxn07266, EC 2.7.8.2, 2.7.8.16
   CDPcholine + 1-Alkyl-2-acylglycerol <=> H+ + CMP + 1-Radyl-2-acyl-sn-glycero-3-phosphocholine  (cytosol)
   Genes: MGYG000314960_10_36277_35279

Subsystem: phosphatidylcholine biosynthesis I